NceranaeBRL01 (maureencarey/paradigm): Sterol Biosynthesis
Organism: an organism or community that the file does not name
6 reactions and 3 genes.
The model file names no subsystems; reactions are grouped by the subsystem or pathway that their identifiers have in BiGG, VMH, KEGG or MetaCyc, so a group may be only a fragment of its pathway.

1. Hydroxymethylglutaryl CoA reductase, EC 1.1.1.34
   CoA + R Mevalonate + 2 NADP+ => 2 H+ + Hydroxymethylglutaryl CoA + 2 NADPH  (cytosol)
   Genes: NCER_100738-t26_1-p1
   MetaNetX MNXR100659

2. Mevalonate kinase  gtp, EC 2.7.1.36
   GTP + R Mevalonate => R 5 Phosphomevalonate + GDP + H+  (cytosol)
   Genes: NCER_101036-t26_1-p1
   MetaNetX MNXR101497

3. Mevalonate kinase  utp, EC 2.7.1.36
   R Mevalonate + UTP => R 5 Phosphomevalonate + H+ + UDP  (cytosol)
   Genes: NCER_101036-t26_1-p1
   MetaNetX MNXR101498

4. Diphosphomevalonate decarboxylase, EC 4.1.1.33
   R 5 Diphosphomevalonate + ATP => ADP + CO2 + Isopentenyl diphosphate + Phosphate  (cytosol)
   Genes: NCER_102272-t26_1-p1
   Rhea 23735, 23734; KEGG R01121; MetaNetX MNXR97776

5. Mevalonate kinase  atp, EC 2.7.1.36
   ATP + R Mevalonate => R 5 Phosphomevalonate + ADP + H+  (cytosol)
   Genes: NCER_101036-t26_1-p1
   Rhea 17067, 17068; KEGG R02245; MetaNetX MNXR101495

6. Mevalonate kinase  ctp, EC 2.7.1.36
   CTP + R Mevalonate => R 5 Phosphomevalonate + CDP + H+  (cytosol)
   Genes: NCER_101036-t26_1-p1
   MetaNetX MNXR101496

Genes: NCER_100738-t26_1-p1, NCER_101036-t26_1-p1, NCER_102272-t26_1-p1